AGORA2 Clostridium botulinum A str ATCC 3502, a genome-scale metabolic model of Clostridium botulinum A str ATCC 3502: subsystems with one or two reactions

Aminobenzoate degradation
- 4-hydroxybenzoate + H+ <=> CO2 + Phenol in the cytosol. 4 hydroxybenzoate carboxy lyase phenol forming, encoded by g.1398.peg.667 or g.1398.peg.1250 or g.1398.peg.285.

Glutathione metabolism
- L-cysteinylglycine + H2O => L-cysteine + Glycine in the cytosol. Alanyl Aminopeptidase (Cys-Gly) (EC 3.4.11.1, 3.4.11.2, 3.4.11.23, 3.4.13.-, 3.4.13.18), encoded by (g.1398.peg.2725 or g.1398.peg.2749) or (g.1398.peg.2726 or g.1398.peg.1011) or (g.1398.peg.2141 or g.1398.peg.1050 or g.1398.peg.556) or g.1398.peg.2808.

Benzoate degradation
- cis-1,2-dihydroxycyclohexa-3,5-diene-1-carboxylate + NAD+ => Catechol + CO2 + H+ + NADH in the cytosol. 1,2-dihydrodihydroxybenzoate dehydrogenase (EC 1.3.1.25), encoded by g.1398.peg.410.
- 2-Carboxy-2,5-dihydro-5-oxofuran-2-acetate + H+ => 5-Oxo-4,5-dihydrofuran-2-acetate + CO2 in the cytosol. 4-carboxymuconolactone decarboxylase (EC 4.1.1.44), encoded by g.1398.peg.568.

Others
- Choline => Acetaldehyde + trimethylamine in the cytosol. Choline-TMA lyase (EC 4.3.99.4), no gene assigned.
- H2O + Peptide-L-methionine + Oxidized thioredoxin <=> Peptide-L-methionine (R)-S-oxide + Reduced thioredoxin in the cytosol. Peptide-methionine thioredoxin-disulfide S-oxidoreductase, encoded by g.1398.peg.1735.

Inositol phosphate metabolism
- D-2,3-Diketo 4-deoxy-epi-inositol + H2O => 5-Deoxy glucuronic acid + H+ in the cytosol. D-2,3-Dikety 4-deoxy-epi-inisitol dehydratase (EC 3.7.1.22), encoded by g.1398.peg.3143.
- myo-inositol + NAD+ => 2-Inosose + H+ + NADH in the cytosol. inositol 2 dehydrogenase (EC 1.1.1.18), encoded by g.1398.peg.2198.

Nucleotide sugar metabolism
- dTTP + D-Glucose 1-phosphate + H+ => dTDP-glucose(2-) + Diphosphate in the cytosol. Glucose-1-Phosphate Thymidylyltransferase (EC 2.7.7.24), encoded by g.1398.peg.1467.
- dTDP-glucose(2-) => dTDP-4-dehydro-6-deoxy-alpha-D-glucose(2-) + H2O in the cytosol. DTDPglucose 4, 6-Dehydratase (EC 4.2.1.46), encoded by g.1398.peg.1095.

Ascorbate and aldarate metabolism
- D-Galactarate => 5-Dehydro-4-deoxy-D-glucarate + H2O in the cytosol. galactarate dehydratase (EC 4.2.1.42), encoded by g.1398.peg.1095.

tRNA Charging
- L-Glutamyl-tRNA(Glu) + H+ + NADPH => L-Glutamate 1-semialdehyde + NADP+ + tRNA (Glu) in the cytosol. glutamyl-tRNA reductase (EC 1.2.1.70), no gene assigned.
- ATP + L-glutamate + tRNA (Glu) => AMP + L-Glutamyl-tRNA(Glu) + Diphosphate in the cytosol. Glutamyl-tRNA synthetase (EC 6.1.1.17), encoded by g.1398.peg.512.

Miscellaneous
- CO2 + H2O <=> H+ + Bicarbonate in the cytosol. Carboxylic Acid Dissociation (EC 4.2.1.1), no gene assigned.

Biosynthesis of siderophore group nonribosomal peptides
- H2O + Isochorismate => 2,3-Dihydro-2,3-dihydroxybenzoate + Pyruvate in the cytosol. isochorismatase (EC 3.3.2.1), encoded by g.1398.peg.605 or g.1398.peg.3500.
- Isochorismate => Pyruvate + Salicylic acid, o-Hydroxybenzoic acid in the cytosol. Isochorismate pyruvate-lyase (salicylate-forming) (EC 4.1.99.-), encoded by g.1398.peg.1758.

Lipopolysaccharide biosynthesis
- CTP + 3-Deoxy-D-manno-2-octulosonate => CMP-3-deoxy-D-manno-octulosonate + Diphosphate in the cytosol. 3-deoxy-manno-octulosonate cytidylyltransferase (EC 2.7.7.38), encoded by g.1398.peg.1068.

Taurine and hypotaurine metabolism
- L-cysteate(1-) + H+ => CO2 + Taurine in the cytosol. 3-Sulfoalanine Carboxy-Lyase (EC 4.1.1.15, 4.1.1.29), encoded by g.1398.peg.2933.

O-glycan degradation
- GT1b + H2O => N-acetylneuraminate + GD1b in the cytosol. Sialidase, Cytosol (Neu2), encoded by g.1398.peg.2349.

Naphthalene degradation
- 2-Methylnaphthalene + Fumarate => Naphthyl-2-methyl-succinic acid in the cytosol. Spore photoproduct lyase (EC 4.1.99.-), encoded by g.1398.peg.1758.

Oxidative phosphorylation
- H2O + Diphosphate => H+ + 2 phosphate in the cytosol. Inorganic Diphosphatase (EC 3.6.1.1), encoded by g.1398.peg.1659.

Vitamin A metabolism
- NAD+ + All-trans-Retinol <=> H+ + NADH + All-trans-Retinal in the cytosol. Retinol Dehydrogenase (All-Trans) (EC 1.1.1.1, 1.1.1.105), encoded by g.1398.peg.1921 or g.1398.peg.2506.

Lipoate metabolism
- ATP + Lipoate <=> lipoyl-AMP(1-) + Diphosphate in the cytosol. RE1944 (EC 2.3.1.65), encoded by g.1398.peg.3153 or g.1398.peg.15.

Carbon fixation in photosynthetic organisms
- H2O + Sedoheptulose 1,7-bisphosphate => phosphate + Sedoheptulose 7-phosphate in the cytosol. Sedoheptulose 1,7-bisphosphate 1-phosphohydrolase, encoded by g.1398.peg.1418.

ROS detoxification
- 2 H+ + 2 superoxide => Hydrogen peroxide + O2 in the cytosol. Superoxide Dismutase (EC 1.15.1.1), encoded by g.1398.peg.1613 or g.1398.peg.3248 or g.1398.peg.3248.
- Hydrogen peroxide + Reduced thioredoxin => 2 H2O + Oxidized thioredoxin in the cytosol. hydrogen peroxide reductase (thioredoxin) (EC 1.11.1.7), encoded by g.1398.peg.61 or g.1398.peg.213 or g.1398.peg.36 or g.1398.peg.2987.

Sulfur metabolism
- H+ + NADPH + Oxidized thioredoxin <=> NADP+ + Reduced thioredoxin in the cytosol. Thioredoxin reductase (EC 1.8.1.9), encoded by g.1398.peg.2043 or g.1398.peg.180 or g.1398.peg.690.
- 2 Reduced glutathione + thiosulfate(2-) <=> Oxidized glutathione + Hydrogen sulfide + Sulfite in the cytosol. Thiosulfate thiol sulfurtransferase, encoded by g.1398.peg.2259 or g.1398.peg.118 or g.1398.peg.1808 or g.1398.peg.2529.

Unassigned
- ATP + D-glycerate => 3-Phospho-D-glycerate + ADP + H+ in the cytosol. ATP:(R)-Glycerate 3-Phosphotransferase Ec:2.7.1.31, encoded by g.1398.peg.1683 or g.1398.peg.885.

Bile acid synthesis
- NAD+ + 5beta-cholestane-3alpha,7alpha,26-triol <=> H+ + NADH + 3alpha,7alpha-dihydroxy-5beta-cholestan-26-al in the cytosol. Alcohol Dehydrogenase Bile Acid Biosynthesis, encoded by g.1398.peg.2506 or g.1398.peg.1921.